One subsystem of bin_011 (David-Lee86/min-com-choc), a genome-scale metabolic model of an organism or community that the file does not name: 15 reactions and 24 genes.

1. beta-D-Glucose 6-phosphate ketol-isomerase
   α-D-glucose 6-phosphate ⇌ β-D-fructofuranose 6-phosphate  (cytosol)
   Genes: (bin_011_contig29_54774_56156_-) or (bin_011_contig13_49298_50650_+)

2. Sedoheptulose-7-phosphate:D-glyceraldehyde-3-phosphate
   D-sedoheptulose 7-phosphate + D-glyceraldehyde 3-phosphate ⇌ β-D-fructofuranose 6-phosphate + D-erythrose 4-phosphate  (cytosol)
   Genes: bin_011_contig13_12664_13410_+

3. D-fructose-6-phosphate D-erythrose-4-phosphate-lyase (adding phosphate, acetyl-phosphate-forming)
   phosphate + β-D-fructofuranose 6-phosphate → H2O + D-erythrose 4-phosphate + acetyl phosphate  (cytosol)
   Genes: bin_011_contig6_14813_17212_-

4. ATP:acetate phosphotransferase
   ATP + acetate ⇌ ADP + acetyl phosphate  (cytosol)
   Genes: (bin_011_contig34_3721_4593_-) or (bin_011_contig34_4593_4916_-)

5. phosphoglycerate mutase
   2-phospho-D-glycerate ⇌ 3-phospho-D-glycerate  (cytosol)
   Genes: bin_011_contig25_239_934_+

6. ATP:3-phospho-D-glycerate 1-phosphotransferase
   3-phospho-D-glycerate + ATP ⇌ 3-phospho-D-glyceroyl phosphate + ADP  (cytosol)
   Genes: bin_011_contig31_37273_38556_-

7. D-Glyceraldehyde-3-phosphate:NAD+ oxidoreductase(phosphorylating)
   D-glyceraldehyde 3-phosphate + phosphate + NAD+ ⇌ H+ + 3-phospho-D-glyceroyl phosphate + NADH  (cytosol)
   Genes: bin_011_contig31_38575_39588_-

8. ATP:D-glucose 6-phosphotransferase
   D-glucopyranose + ATP → D-glucopyranose 6-phosphate + ADP + H+  (cytosol)
   Genes: bin_011_contig24_83994_84956_-

9. 2-Phospho-D-glycerate hydro-lyase
   2-phospho-D-glycerate ⇌ phosphoenolpyruvate + H2O  (cytosol)
   Genes: (bin_011_contig31_36107_36301_-) or (bin_011_contig31_34980_36059_-)

10. ATP:pyruvate O2-phosphotransferase
   H+ + phosphoenolpyruvate + ADP → pyruvate + ATP  (cytosol)
   Genes: bin_011_contig22_26824_27621_+

11. (S)-Lactate:NAD+ oxidoreductase
   (S)-lactate + NAD+ ⇌ pyruvate + NADH + H+  (cytosol)
   Genes: (bin_011_contig28_25491_26393_-) or (bin_011_contig5_18097_18837_+) or (bin_011_contig9_48011_48739_-) or (bin_011_contig5_18714_19034_+) or (bin_011_contig15_14570_15523_+) or (bin_011_contig9_47808_48029_-)

12. Sedoheptulose-7-phosphate:D-glyceraldehyde-3-phosphate
   D-sedoheptulose 7-phosphate + D-glyceraldehyde 3-phosphate ⇌ D-ribose 5-phosphate + D-xylulose 5-phosphate  (cytosol)
   Genes: (bin_011_contig13_13423_15426_+) or (bin_011_contig13_9326_11302_+)

13. D-Ribose-5-phosphate ketol-isomerase
   D-ribose 5-phosphate ⇌ D-ribulose 5-phosphate  (cytosol)
   Genes: (bin_011_contig23_25042_25416_-) or (bin_011_contig13_11592_12272_+)

14. D-Ribulose-5-phosphate 3-epimerase
   D-ribulose 5-phosphate ⇌ D-xylulose 5-phosphate  (cytosol)
   Genes: bin_011_contig24_54682_55335_-

15. D-Xylulose 5-phosphate D-glyceraldehyde-3-phosphate-lyase
   phosphate + D-xylulose 5-phosphate → H2O + D-glyceraldehyde 3-phosphate + acetyl phosphate  (cytosol)
   Genes: bin_011_contig6_14813_17212_-

Subsystem: Bifidobacterium shunt